Terpenoid backbone biosynthesis in Lactobacillus crispatus
Subsystem of Lactobacillus crispatus strain UMNLC4 (Tjmoutinho/Lactobacillus), a genome-scale metabolic model of Lactobacillus crispatus. It holds 9 reactions and 9 genes.
The model file names no subsystems; reactions are grouped by the subsystem or pathway that their identifiers have in BiGG, VMH, KEGG or MetaCyc, so a group may be only a fragment of its pathway.

reaction | equation | compartment | EC | gene rule | PMID
ATP:(R)-mevalonate 5-phosphotransferase | ATP + Mevalonic acid ⇌ ADP + H+ + 5-phosphomevalonate | cytosol | 2.7.1.36 | 47770__SBML_DOTESBML_DOT__peg_._454 or 47770__SBML_DOTESBML_DOT__peg_._1977 | -
ATP:(R)-5-phosphomevalonate phosphotransferase | ATP + H+ + 5-phosphomevalonate ⇌ ADP + 5-diphosphomevalonate | cytosol | 2.7.4.2 | 47770__SBML_DOTESBML_DOT__peg_._456 | -
ATP:(R)-5-diphosphomevalonate carboxy-lyase (adding ATP; isopentenyl-diphosphate-forming) | ATP + 5-diphosphomevalonate → ADP + Phosphate + CO2 + Isopentenyldiphosphate | cytosol | 4.1.1.33 | 47770__SBML_DOTESBML_DOT__peg_._455 | -
trans,trans-Farnesyl-diphosphate:isopentenyl-diphosphate farnesyltranstransferase | Isopentenyldiphosphate + Farnesyldiphosphate → PPi + H+ + Geranylgeranyl diphosphate | cytosol | 2.5.1.29 | 47770__SBML_DOTESBML_DOT__peg_._2031 | -
Isopentenyl-diphosphate delta3-delta2-isomerase | Isopentenyldiphosphate ⇌ DMAPP | cytosol | 5.3.3.2 | 47770__SBML_DOTESBML_DOT__peg_._457 | -
Dimethylallyl-diphosphate:isopentenyl-diphosphate | Isopentenyldiphosphate + DMAPP → PPi + H+ + Geranyldiphosphate | cytosol | 2.5.1.1 | 47770__SBML_DOTESBML_DOT__peg_._1082 | -
Geranyl-diphosphate:isopentenyl-diphosphate geranyltrans-transferase | Isopentenyldiphosphate + Geranyldiphosphate → PPi + H+ + Farnesyldiphosphate | cytosol | 2.5.1.10 | 47770__SBML_DOTESBML_DOT__peg_._1082 or 47770__SBML_DOTESBML_DOT__peg_._1082 | -
Undecaprenyl diphosphate synthase | 8 Isopentenyldiphosphate + Farnesyldiphosphate ⇌ 8 PPi + 8 H+ + Bactoprenyl diphosphate | cytosol | 2.5.1.31 | 47770__SBML_DOTESBML_DOT__peg_._1018 | -
(R)-Mevalonate:NAD+ oxidoreductase (CoA-acetylating) | 2 NAD + CoA + Mevalonic acid ⇌ 2 NADH + 2 H+ + HMG-CoA | cytosol | 1.1.1.88 | 47770__SBML_DOTESBML_DOT__peg_._1426 | -

Genes: 47770__SBML_DOTESBML_DOT__peg_._2031, 47770__SBML_DOTESBML_DOT__peg_._457, 47770__SBML_DOTESBML_DOT__peg_._455, 47770__SBML_DOTESBML_DOT__peg_._454, 47770__SBML_DOTESBML_DOT__peg_._1977, 47770__SBML_DOTESBML_DOT__peg_._1426, 47770__SBML_DOTESBML_DOT__peg_._1082, 47770__SBML_DOTESBML_DOT__peg_._456, 47770__SBML_DOTESBML_DOT__peg_._1018